AGORA 1.03 Bifidobacterium longum longum BBMN68: Pyrimidine synthesis
Organism: Bifidobacterium longum longum BBMN68
11 reactions and 16 genes.

1. Carbamoyl-Phosphate Synthase (Glutamine-Hydrolysing), EC 6.3.5.5
   2 ATP + L-glutamine + H2O + Bicarbonate -> 2 ADP + Carbamoyl phosphate + L-glutamate(1-) + 2 H+ + phosphate  (cytosol)
   Genes: 890402.8.peg.117 and 890402.8.peg.118

2. aspartate carbamoyltransferase, EC 2.1.3.2
   L-aspartate(1-) + Carbamoyl phosphate -> N-Carbamoyl-L-aspartate + H+ + phosphate  (cytosol)
   Genes: 890402.8.peg.551

3. Dihydroorotase, EC 3.5.2.3
   (S)-dihydroorotate + H2O <-> N-Carbamoyl-L-aspartate + H+  (cytosol)
   Genes: 890402.8.peg.549

4. CTP Synthase (Glutamine), EC 6.3.4.2
   ATP + L-glutamine + H2O + UTP -> ADP + CTP + L-glutamate(1-) + 2 H+ + phosphate  (cytosol)
   Genes: 890402.8.peg.631

5. dihydoorotic acid dehydrogenase (quinone8)
   (S)-dihydroorotate + Ubiquinone-8 -> Orotate + Ubiquinol-8  (cytosol)
   Genes: (890402.8.peg.1576 or 890402.8.peg.1013) or (890402.8.peg.547 and 890402.8.peg.546)

6. Orotidine-5-phosphate pyrophosphate phosphoribosyltransferase
   Orotate + 5-Phospho-alpha-D-ribose 1-diphosphate -> Orotidine 5-phosphate + Diphosphate  (cytosol)
   Genes: 890402.8.peg.545

7. Orotidine-5-Phosphate Decarboxylase, EC 4.1.1.23
   H+ + Orotidine 5-phosphate -> CO2 + UMP  (cytosol)
   Genes: 890402.8.peg.119 or 890402.8.peg.548

8. dihydroorotic acid (menaquinone-8)
   (S)-dihydroorotate + Menaquinone 8 -> Menaquinol 8 + Orotate  (cytosol)
   Genes: 890402.8.peg.546 and 890402.8.peg.547

9. Fumarate dependent DHORD, EC 1.3.98.1
   (S)-dihydroorotate + Fumarate -> Orotate + Succinate  (cytosol)
   Genes: 890402.8.peg.1013 or 890402.8.peg.1576

10. (S)-Dihydroorotateoxygen oxidoreductase, EC 1.3.99.11
   (S)-dihydroorotate + O2 -> Hydrogen peroxide + Orotate  (cytosol)
   Genes: (890402.8.peg.1576 or 890402.8.peg.1013) or (890402.8.peg.547 and 890402.8.peg.546)

11. yUMP synthetase
   alpha-D-Ribose 5-phosphate + uracil <-> H2O + Pseudouridine 5-phosphate  (cytosol)
   Genes: (890402.8.peg.1698 and 890402.8.peg.1708) or (890402.8.peg.176 and 890402.8.peg.439)